A KEGG organism pathway
Organism: Diaphorobacter sp. JS3050 (Prokaryotes > Bacteria > Betaproteobacteria > Diaphorobacter)
Projected from a reference pathway through KEGG orthologs, so not all of it need apply to this organism.
Only part of this genome's gene assignments is listed here.

Reaction sequence 1 (genes listed for only part of it):
1. D-Fructose 6-phosphate => D-Glucosamine 6-phosphate. L-Glutamine + D-Fructose 6-phosphate <=> L-Glutamate + D-Glucosamine 6-phosphate (R00768, EC 2.6.1.16). Catalysed by glutamine---fructose-6-phosphate transaminase (isomerizing): glmS (HND92_04440).
2. D-Glucosamine 6-phosphate <=> alpha-D-Glucosamine 1-phosphate. alpha-D-Glucosamine 1-phosphate <=> D-Glucosamine 6-phosphate (R02060, EC 5.4.2.10). Catalysed by phosphoglucosamine mutase: glmM (HND92_08190).
3. alpha-D-Glucosamine 1-phosphate => N-Acetyl-alpha-D-glucosamine 1-phosphate. Acetyl-CoA + alpha-D-Glucosamine 1-phosphate <=> CoA + N-Acetyl-alpha-D-glucosamine 1-phosphate (R05332, EC 2.3.1.157). Catalysed by bifunctional UDP-N-acetylglucosamine pyrophosphorylase / glucosamine-1-phosphate N-acetyltransferase: glmU (HND92_04415).
4. N-Acetyl-alpha-D-glucosamine 1-phosphate => UDP-N-acetyl-alpha-D-glucosamine. UTP + N-Acetyl-alpha-D-glucosamine 1-phosphate <=> Diphosphate + UDP-N-acetyl-alpha-D-glucosamine (R00416, EC 2.7.7.23). Catalysed by bifunctional UDP-N-acetylglucosamine pyrophosphorylase / glucosamine-1-phosphate N-acetyltransferase: glmU.
5. UDP-N-acetyl-alpha-D-glucosamine => UDP-N-acetyl-3-(1-carboxyvinyl)-D-glucosamine. Reaction R00660.
6. UDP-N-acetyl-3-(1-carboxyvinyl)-D-glucosamine => UDP-N-acetylmuramate. UDP-N-acetylmuramate + NAD+ <=> UDP-N-acetyl-3-(1-carboxyvinyl)-D-glucosamine + NADH + H+ (R03191, EC 1.3.1.98). Catalysed by UDP-N-acetylmuramate dehydrogenase: murB (HND92_12170). Alternatively: UDP-N-acetylmuramate + NADP+ <=> UDP-N-acetyl-3-(1-carboxyvinyl)-D-glucosamine + NADPH + H+ (R03192, EC 1.3.1.98). Catalysed by UDP-N-acetylmuramate dehydrogenase: murB.

Further reactions:
N-Acetylmuramate => N-Acetylmuramic acid alpha-1-phosphate. N-Acetylmuramate + ATP <=> N-Acetylmuramic acid alpha-1-phosphate + ADP (R11024, EC 2.7.1.221). Catalysed by N-acetylmuramate 1-kinase: HND92_18735.
D-Glucose 1-phosphate <=> UDP-glucose. UTP + D-Glucose 1-phosphate <=> Diphosphate + UDP-glucose (R00289, EC 2.7.7.9). Catalysed by UTP--glucose-1-phosphate uridylyltransferase: galU (HND92_12985).
UDP-glucose <=> UDP-alpha-D-galactose (R00291, EC 5.1.3.2). Catalysed by UDP-glucose 4-epimerase: galE (HND92_05035).
N-Acetyl-D-glucosamine => N-Acetyl-alpha-D-glucosamine 1-phosphate. N-Acetyl-D-glucosamine + ATP <=> N-Acetyl-alpha-D-glucosamine 1-phosphate + ADP (R08968, EC 2.7.1.162, 2.7.1.-). Catalysed by N-acetylmuramate 1-kinase: HND92_18735.
Chitobiose => N-Acetyl-D-glucosamine. Chitobiose + H2O <=> 2 N-Acetyl-D-glucosamine (R00022, EC 3.2.1.52). Catalysed by beta-N-acetylhexosaminidase: nagZ (HND92_14370).
alpha-D-Glucose 6-phosphate <=> beta-D-Fructose 6-phosphate (R02740, EC 5.3.1.9). Catalysed by glucose-6-phosphate isomerase: pgi (HND92_04720).
alpha-D-Glucose 6-phosphate <=> D-Fructose 6-phosphate (R13199, EC 5.3.1.9). Catalysed by glucose-6-phosphate isomerase: pgi.
D-Glucose 1-phosphate => dTDP-glucose. dTTP + D-Glucose 1-phosphate <=> Diphosphate + dTDP-glucose (R02328, EC 2.7.7.24). Catalysed by glucose-1-phosphate thymidylyltransferase: rfbA (HND92_03135).
D-Mannose => D-Mannose 6-phosphate. Protein N(pi)-phospho-L-histidine + D-Mannose <=> Protein histidine + D-Mannose 6-phosphate (R02630, EC 2.7.1.191). Catalysed by mannose PTS system EIIA component: HND92_01500.

The pathway described above: Amino sugar and nucleotide sugar metabolism - Diaphorobacter sp. JS3050
KEGG pathway dij00520
Class: Metabolism > Glycan biosynthesis and metabolism

Modules complete in this genome:
UDP-GlcNAc biosynthesis, prokaryotes, Fru-6P => UDP-GlcNAc (M00909)
UDP-MurNAc biosynthesis, Fru-6P => UDP-MurNAc (M00995)
UDP-MurNAc biosynthesis, anhMurNAc => UDP-MurNAc (M00996)
